One subsystem of KBase model GCF_000021325.1, a genome-scale metabolic model of Gluconacetobacter diazotrophicus PA1 5: 31 reactions and 32 genes.
The model file names no subsystems; reactions are grouped by the subsystem or pathway that their identifiers have in BiGG, VMH, KEGG or MetaCyc, so a group may be only a fragment of its pathway.

reaction | equation | compartment | EC | gene rule | PMID
D-xylose transport via ABC system | H2O [cytosol] + ATP [cytosol] + Xylose [extracellular space] → ADP [cytosol] + Phosphate [cytosol] + H+ [cytosol] + Xylose [cytosol] | several | - | xylF [GDIA_RS03815] and GDIA_RS04150 and GDIA_RS04140 and GDIA_RS03810 | -
D-xylose transport in via proton symport | H+ [extracellular space] + Xylose [extracellular space] ⇌ H+ [cytosol] + Xylose [cytosol] | several | - | GDIA_RS15575 and GDIA_RS01975 and GDIA_RS06800 | -
Cob(1)alamin transport via ABC system | H2O [cytosol] + ATP [cytosol] + Cbl [extracellular space] → ADP [cytosol] + Phosphate [cytosol] + H+ [cytosol] + Cbl [cytosol] | several | 3.6.3.33 | GDIA_RS06685 and GDIA_RS06695 and GDIA_RS06690 | -
D-glucosamine transport via PEP:Pyr PTS | Phosphoenolpyruvate [cytosol] + GLUM [extracellular space] ⇌ Pyruvate [cytosol] + D-Glucosamine phosphate [cytosol] | several | - | ptsP [GDIA_RS09565] | -
D-fructose transport via PEP:Pyr PTS | Phosphoenolpyruvate [cytosol] + D-Fructose [extracellular space] ⇌ Pyruvate [cytosol] + D-fructose-1-phosphate [cytosol] | several | - | ptsP [GDIA_RS09565] | -
mannitol transport via PEP:Pyr PTS | Phosphoenolpyruvate [cytosol] + D-Mannitol [extracellular space] ⇌ Pyruvate [cytosol] + D-mannitol-1-phosphate [cytosol] | several | - | ptsP [GDIA_RS09565] | -
maltose transport via PEP:Pyr PTS | Phosphoenolpyruvate [cytosol] + Maltose [extracellular space] ⇌ Pyruvate [cytosol] + maltose-6-phosphate [cytosol] | several | - | ptsP [GDIA_RS09565] | -
sucrose transport via PEP:Pyr PTS | Phosphoenolpyruvate [cytosol] + Sucrose [extracellular space] ⇌ Pyruvate [cytosol] + 6-Phosphosucrose [cytosol] | several | - | ptsP [GDIA_RS09565] | -
Galactitol transport via PEP:Pyr PTS | Phosphoenolpyruvate [cytosol] + Dulcose [extracellular space] ⇌ Pyruvate [cytosol] + Galactitol 1-phosphate [cytosol] | several | - | ptsP [GDIA_RS09565] | -
N-Acetyl-D-glucosamine transport via PEP:Pyr PTS | Phosphoenolpyruvate [cytosol] + N-Acetyl-D-glucosamine [extracellular space] ⇌ Pyruvate [cytosol] + N-Acetyl-D-glucosamine 6-phosphate [cytosol] | several | - | ptsP [GDIA_RS09565] | -
arbutin transport via PEP:Pyr PTS | Phosphoenolpyruvate [cytosol] + Ursin [extracellular space] ⇌ Pyruvate [cytosol] + Arbutin-6P [cytosol] | several | - | ptsP [GDIA_RS09565] | -
D-sorbitol transport via PEP:Pyr PTS | Phosphoenolpyruvate [cytosol] + Sorbitol [extracellular space] ⇌ Pyruvate [cytosol] + Sorbitol 6-phosphate [cytosol] | several | - | ptsP [GDIA_RS09565] | -
D-mannose transport via PEP:Pyr PTS | Phosphoenolpyruvate [cytosol] + D-Mannose [extracellular space] ⇌ Pyruvate [cytosol] + D-mannose-6-phosphate [cytosol] | several | - | ptsP [GDIA_RS09565] | -
D-glucose transport via PEP:Pyr PTS | D-Glucose [extracellular space] + Phosphoenolpyruvate [cytosol] ⇌ Pyruvate [cytosol] + D-glucose-6-phosphate [cytosol] | several | - | ptsP [GDIA_RS09565] | -
trehalose transport via PEP:Pyr PTS | Phosphoenolpyruvate [cytosol] + TRHL [extracellular space] ⇌ Pyruvate [cytosol] + Trehalose 6-phosphate [cytosol] | several | - | ptsP [GDIA_RS09565] | -
L-arabinose transport via proton symport | H+ [extracellular space] + L-Arabinose [extracellular space] ⇌ H+ [cytosol] + L-Arabinose [cytosol] | several | - | GDIA_RS15575 and GDIA_RS01975 and GDIA_RS06800 | -
nonpolar-amino-acid-transporting ATPase | H2O [cytosol] + ATP [cytosol] + L-Methionine [extracellular space] → ADP [cytosol] + Phosphate [cytosol] + L-Methionine [cytosol] + H+ [cytosol] | several | 3.6.3.22 | GDIA_RS04270 and GDIA_RS04280 | -
ethanesulfonate transport via ABC system | H2O [cytosol] + ATP [cytosol] + ethanesulfonate [extracellular space] → ADP [cytosol] + Phosphate [cytosol] + H+ [cytosol] + ethanesulfonate [cytosol] | several | - | GDIA_RS04225 and GDIA_RS04230 | -
ATP phosphohydrolase (taurine-importing) | H2O [cytosol] + ATP [cytosol] + Taurine [extracellular space] → ADP [cytosol] + Phosphate [cytosol] + H+ [cytosol] + Taurine [cytosol] | several | 3.6.3.36, 3.A.1.17.- | (GDIA_RS04225 and GDIA_RS04230) or (GDIA_RS15790 and GDIA_RS04220) | -
spermidine transport via ABC system | H2O [cytosol] + ATP [cytosol] + Spermidine [extracellular space] → ADP [cytosol] + Phosphate [cytosol] + H+ [cytosol] + Spermidine [cytosol] | several | 3.6.3.31 | GDIA_RS09080 | -
D-methionine transport via ABC system | H2O [cytosol] + ATP [cytosol] + D-Methionine [extracellular space] → ADP [cytosol] + Phosphate [cytosol] + H+ [cytosol] + D-Methionine [cytosol] | several | 7.4.2.j | GDIA_RS04270 and GDIA_RS04280 | -
putrescine transport via ABC system | H2O [cytosol] + ATP [cytosol] + Putrescine [extracellular space] → ADP [cytosol] + Phosphate [cytosol] + H+ [cytosol] + Putrescine [cytosol] | several | 3.6.3.31 | GDIA_RS09080 | -
D-glucuronate transport via proton symport, reversible | H+ [extracellular space] + Glucuronate [extracellular space] ⇌ H+ [cytosol] + Glucuronate [cytosol] | several | 2.A.1.14.- | GDIA_RS11190 and GDIA_RS14655 | -
D-galacturonate transport via proton symport, reversible | H+ [extracellular space] + D-Galacturonate [extracellular space] ⇌ H+ [cytosol] + D-Galacturonate [cytosol] | several | 2.A.1.14.- | GDIA_RS11190 and GDIA_RS14655 | -
D-galactose transport in via proton symport | H+ [extracellular space] + Galactose [extracellular space] ⇌ H+ [cytosol] + Galactose [cytosol] | several | - | GDIA_RS15575 and GDIA_RS01975 and GDIA_RS06800 | -
Isethionate transport via ABC system | H2O [cytosol] + ATP [cytosol] + Isethionate [extracellular space] → ADP [cytosol] + Phosphate [cytosol] + H+ [cytosol] + Isethionate [cytosol] | several | - | GDIA_RS04225 and GDIA_RS04230 | -
butanesulfonate transport via ABC system | H2O [cytosol] + ATP [cytosol] + butanesulfonate [extracellular space] → ADP [cytosol] + Phosphate [cytosol] + H+ [cytosol] + butanesulfonate [cytosol] | several | - | GDIA_RS04225 and GDIA_RS04230 | -
manganese transport in via proton symport | Mn2+ [extracellular space] + H+ [extracellular space] → Mn2+ [cytosol] + H+ [cytosol] | several | 2.A.55.-.- | GDIA_RS06750 | -
monosaccharide-transporting ATPase | H2O [cytosol] + ATP [cytosol] + D-Ribose [extracellular space] → ADP [cytosol] + Phosphate [cytosol] + H+ [cytosol] + D-Ribose [cytosol] | several | 3.6.3.17 | GDIA_RS04460 and GDIA_RS04145 and GDIA_RS11005 and GDIA_RS03400 and GDIA_RS11040 and GDIA_RS13120 and GDIA_RS03395 and GDIA_RS13125 and GDIA_RS03805 and GDIA_RS13115 and GDIA_RS04295 | -
sulfoacetate transport via ABC system | H2O [cytosol] + ATP [cytosol] + Sulfoacetate [extracellular space] → ADP [cytosol] + Phosphate [cytosol] + H+ [cytosol] + Sulfoacetate [cytosol] | several | - | GDIA_RS04225 and GDIA_RS04230 | -
methanesulfonate transport via ABC system | H2O [cytosol] + ATP [cytosol] + methanesulfonate [extracellular space] → ADP [cytosol] + Phosphate [cytosol] + H+ [cytosol] + methanesulfonate [cytosol] | several | - | GDIA_RS04225 and GDIA_RS04230 | -

Genes: xylF, GDIA_RS04150, GDIA_RS04140, GDIA_RS03810, GDIA_RS06685, GDIA_RS06695, GDIA_RS06690, ptsP, GDIA_RS15575, GDIA_RS01975, GDIA_RS06800, GDIA_RS04270, GDIA_RS04280, GDIA_RS04225, GDIA_RS04230, GDIA_RS15790, GDIA_RS04220, GDIA_RS09080, GDIA_RS11190, GDIA_RS14655, GDIA_RS06750, GDIA_RS04460, GDIA_RS04145, GDIA_RS11005, GDIA_RS03400, GDIA_RS11040, GDIA_RS13120, GDIA_RS03395, GDIA_RS13125, GDIA_RS03805, GDIA_RS13115, GDIA_RS04295

Subsystem: Transport, Inner Membrane